Pyruvate metabolism - Chlamydia muridarum Nigg3
KEGG pathway cmx00620
Organism: Chlamydia muridarum Nigg3 (Prokaryotes > Bacteria > Chlamydiota > Chlamydia)
The steps and any description are KEGG's general ones. This genome's genes are matched to them by orthology.
Class: Metabolism > Carbohydrate metabolism

[Pyruvate oxidation, pyruvate => acetyl-CoA (module M00307, complete in this genome)]
1) Pyruvate + Thiamin diphosphate => 2-(alpha-Hydroxyethyl)thiamine diphosphate. Pyruvate + Thiamin diphosphate <=> 2-(alpha-Hydroxyethyl)thiamine diphosphate + CO2 (R00014, EC 1.2.4.1). Catalysed by pyruvate dehydrogenase E1 component subunit alpha: DNC_02620; pyruvate dehydrogenase E1 component subunit beta: DNC_02625.
2) 2-(alpha-Hydroxyethyl)thiamine diphosphate + Enzyme N6-(lipoyl)lysine <=> [Dihydrolipoyllysine-residue acetyltransferase] S-acetyldihydrolipoyllysine + Thiamin diphosphate (R03270, EC 1.2.4.1). Catalysed by pyruvate dehydrogenase E1 component subunit alpha: DNC_02620; pyruvate dehydrogenase E1 component subunit beta: DNC_02625.
3) [Dihydrolipoyllysine-residue acetyltransferase] S-acetyldihydrolipoyllysine <=> Acetyl-CoA + Enzyme N6-(dihydrolipoyl)lysine. Acetyl-CoA + Enzyme N6-(dihydrolipoyl)lysine <=> CoA + [Dihydrolipoyllysine-residue acetyltransferase] S-acetyldihydrolipoyllysine (R02569, EC 2.3.1.12). Catalysed by pyruvate dehydrogenase E2 component (dihydrolipoyllysine-residue acetyltransferase): DNC_02630.
* Alternative to steps 1-3: Pyruvate => Acetyl-CoA. Pyruvate + CoA + NAD+ <=> Acetyl-CoA + CO2 + NADH + H+ (R00209, EC 1.2.1.104). Catalysed by pyruvate dehydrogenase E1 component subunit alpha: DNC_02620; pyruvate dehydrogenase E1 component subunit beta: DNC_02625; dihydrolipoyl dehydrogenase: DNC_04300; pyruvate dehydrogenase E2 component (dihydrolipoyllysine-residue acetyltransferase): DNC_02630.
4) Enzyme N6-(dihydrolipoyl)lysine <=> Enzyme N6-(lipoyl)lysine. Enzyme N6-(dihydrolipoyl)lysine + NAD+ <=> Enzyme N6-(lipoyl)lysine + NADH + H+ (R07618, EC 1.8.1.4). Catalysed by dihydrolipoyl dehydrogenase: DNC_04300.

[Further reactions]
* Oxaloacetate <=> (S)-Malate. (S)-Malate + NAD+ <=> Oxaloacetate + NADH + H+ (R00342, EC 1.1.1.37). Catalysed by malate dehydrogenase: DNC_03320.
* Phosphoenolpyruvate => Pyruvate. ATP + Pyruvate <=> ADP + Phosphoenolpyruvate (R00200, EC 2.7.1.40). Catalysed by pyruvate kinase: DNC_03090.
* Acetyl-CoA => Malonyl-CoA. ATP + Acetyl-CoA + HCO3- <=> ADP + Orthophosphate + Malonyl-CoA (R00742, EC 6.4.1.2). Catalysed by acetyl-CoA carboxylase, biotin carboxylase subunit: DNC_01990; acetyl-CoA carboxylase carboxyl transferase subunit alpha: DNC_02720; acetyl-CoA carboxylase carboxyl transferase subunit beta: DNC_02865; acetyl-CoA carboxylase biotin carboxyl carrier protein: DNC_01985.
* Phosphoenolpyruvate => Pyruvate. Nucleoside triphosphate + Pyruvate <=> NDP + Phosphoenolpyruvate (R02320, EC 2.7.1.40). Catalysed by pyruvate kinase: DNC_03090.
* Oxaloacetate <=> Phosphoenolpyruvate. GTP + Oxaloacetate <=> GDP + Phosphoenolpyruvate + CO2 (R00431, EC 4.1.1.32). Catalysed by phosphoenolpyruvate carboxykinase (GTP): DNC_00440.
* Oxaloacetate <=> Phosphoenolpyruvate. ITP + Oxaloacetate <=> IDP + Phosphoenolpyruvate + CO2 (R00726, EC 4.1.1.32). Catalysed by phosphoenolpyruvate carboxykinase (GTP): DNC_00440.
* (S)-Malate <=> Fumarate. (S)-Malate <=> Fumarate + H2O (R01082, EC 4.2.1.2). Catalysed by fumarate hydratase, class II: DNC_01230.

[Compounds on the reference map, across all species]
Pyruvate; Acetyl-CoA; Acetate; Oxaloacetate; Succinate; Formate; Thiamin diphosphate; Phosphoenolpyruvate; Malonyl-CoA; Acetaldehyde; Fumarate; (S)-Malate; (S)-Lactate; Acetyl phosphate; (R)-Lactate; Acetoacetyl-CoA; (S)-Lactaldehyde; Ethanol; Methylglyoxal; (R)-Lactaldehyde; (R)-2-Hydroxybutane-1,2,4-tricarboxylate; (R)-2-Ethylmalate; alpha-Isopropylmalate; Acetylenedicarboxylate; (R)-S-Lactoylglutathione; 2-Hydroxyethylenedicarboxylate; 2-(alpha-Hydroxyethyl)thiamine diphosphate; Acetyl adenylate; 2-Propylmalate; Enzyme N6-(lipoyl)lysine; Enzyme N6-(dihydrolipoyl)lysine; [Dihydrolipoyllysine-residue acetyltransferase] S-acetyldihydrolipoyllysine

[Modules complete in this genome]
* Pyruvate oxidation, pyruvate => acetyl-CoA (M00307)

[Related pathways]
* Glycolysis / Gluconeogenesis; Citrate cycle (TCA cycle); Fatty acid biosynthesis; Alanine, aspartate and glutamate metabolism; Glycine, serine and threonine metabolism; Valine, leucine and isoleucine biosynthesis; Lysine biosynthesis; Glyoxylate and dicarboxylate metabolism; Propanoate metabolism; Nicotinate and nicotinamide metabolism
